AGORA2 Blautia torques ERR1203966: genome-scale metabolic model of Blautia torques ERR1203966 (version 2.01)
AGORA2 reconstructs the metabolism of human-associated microbes: drafts from KBase/ModelSEED refined with the DEMETER pipeline (Heinken et al. 2023, PMID 36658342).

The model has 1047 reactions, 925 metabolites and 583 genes. Metabolites by compartment: cytosol 793, extracellular space 132.

Subsystems (reactions, genes):
- Glycerophospholipid metabolism: 155, 14
- Exchange/demand reaction: 144, 117
- Transport, extracellular: 130, 73
- Fatty acid synthesis: 92, 6
- Nucleotide interconversion: 37, 23
- Glycolysis/gluconeogenesis: 29, 31
- Cell wall biosynthesis: 28, 17
- Vitamin B12 metabolism: 25, 13
- Folate metabolism: 20, 16
- Valine, leucine, and isoleucine metabolism: 19, 11
- Pyruvate metabolism: 19, 19
- Peptide metabolism: 18, 2
- O-glycan degradation: 15, 0
- Methionine and cysteine metabolism: 14, 14
- Terpenoid backbone biosynthesis: 14, 11
- Arginine and proline metabolism: 13, 13
- Ubiquinone and other terpenoid-quinone biosynthesis: 13, 0
- NAD metabolism: 13, 8
- Pentose phosphate pathway: 13, 16
- Aminosugar metabolism: 12, 14
- Pyrimidine synthesis: 12, 23
- Purine synthesis: 11, 10
- CoA synthesis: 10, 8
- Histidine metabolism: 10, 10
- Phenylalanine metabolism: 10, 12
- Citric acid cycle: 10, 4
- Starch and sucrose metabolism: 9, 7
- Vitamin B2 metabolism: 9, 12
- Glycine, serine, alanine, and threonine metabolism: 9, 10
- Purine catabolism: 8, 5
- Tryptophan metabolism: 8, 7
- Pyrimidine catabolism: 8, 6
- Lysine metabolism: 7, 4
- Vitamin B6 metabolism: 7, 5
- Alanine and aspartate metabolism: 7, 13
- Reactions with no subsystem: 7, 11
- Urea cycle: 6, 4
- Wood-Ljungdahl Pathway: 6, 0
- Galactose metabolism: 6, 11
- Heme synthesis: 5, 3
- Glutamate metabolism: 5, 8
- Glutathione metabolism: 4, 2
- Cholesterol metabolism: 4, 3
- Fructose and mannose metabolism: 4, 3
- Unassigned: 4, 4
- Glyoxylate and dicarboxylate metabolism: 4, 5
- Pentose and glucuronate interconversions: 3, 0
- Plant polysaccharide degradation: 3, 2
- Nucleotide salvage pathway: 3, 2
- Propanoate metabolism: 3, 3
- Tyrosine metabolism: 3, 6
- Thiamine metabolism: 3, 5
- Fatty acid oxidation: 2, 3
- tRNA Charging: 2, 1
- Aminobenzoate degradation: 1, 1
- Beta-alanine metabolism: 1, 1
- Biotin metabolism: 1, 3
- Benzoate degradation: 1, 1
- Tetrahydrobiopterin metabolism: 1, 1
- Miscellaneous: 1, 0
- Inositol phosphate metabolism: 1, 1
- Squalene and cholesterol synthesis: 1, 1
- Oxidative phosphorylation: 1, 2
- Selenoamino acid metabolism: 1, 1
- ROS detoxification: 1, 1
- Sulfur metabolism: 1, 2